AGORA2 Desulfitobacterium hafniense DCB 2: ROS detoxification
Organism: Desulfitobacterium hafniense DCB 2
3 reactions and 8 genes.

- 2 H+ + 2 superoxide → Hydrogen peroxide + O2 in the cytosol. Superoxide Dismutase (EC 1.15.1.1), encoded by DHAF_RS06195 or DHAF_RS12870. KEGG R00275; MetaNetX MNXR104498.
- Hydrogen peroxide + Reduced thioredoxin → 2 H2O + Oxidized thioredoxin in the cytosol. hydrogen peroxide reductase (thioredoxin) (EC 1.11.1.7), encoded by DHAF_RS17875 or DHAF_RS12680 or DHAF_RS06110. MetaNetX MNXR84323.
- 2 Hydrogen peroxide → 2 H2O + O2 in the cytosol. Hydrogen-Peroxide:Hydrogen-Peroxide Oxidoreductase Ec:1.11.1.6, encoded by DHAF_RS05155 or DHAF_RS10425 or DHAF_RS08210. MetaNetX MNXR1045.

Genes: DHAF_RS06195, DHAF_RS12870, DHAF_RS17875, DHAF_RS12680, DHAF_RS06110, DHAF_RS05155, DHAF_RS10425, DHAF_RS08210